One subsystem of 820.5511 (emmamglass/PATHGENN), a genome-scale metabolic model of Bacteroides uniformis: 3 reactions and 24 genes.
The model file names no subsystems; reactions are grouped by the subsystem or pathway that their identifiers have in BiGG, VMH, KEGG or MetaCyc, so a group may be only a fragment of its pathway.
Gene identifiers with a prefix, such as bun:Bun01g_09300, appear to be sequence matches in KEGG and can belong to other species.

- H2O + (R)-Prunasin <=> Mandelonitrile + ALPHA-D-GLUCOSE in the cytosol. (R)-Prunasin beta-D-glucohydrolase (EC 3.2.1.118), encoded by bun:Bun01g_09300 or bun:Bun01g_10580 or bun:Bun01g_10240 or bun:Bun01g_32460 or bhf:C3V43_10840 or bun:Bun01g_16400 or bun:Bun01g_32470 or salh:HMF8227_00894 or bdh:GV66_00745 or bun:Bun01g_04130 or bun:Bun01g_08610 or bis:DXK01_002960 or bfs:BF9343_2818 or bun:Bun01g_01090 or bun:Bun01g_04100 or bun:Bun01g_36040 or bun:Bun01g_10200 or bun:Bun01g_17020 or bun:Bun01g_10250 or pary:A4V02_09075 or bun:Bun01g_05130 or bun:Bun01g_20710.
- (R)-Prunasin + ALPHA-D-GLUCOSE <=> (R)-Amygdalin + H2O in the cytosol. amygdalin beta-glucosidase (EC 3.2.1.117), encoded by bun:Bun01g_09300 or bun:Bun01g_10580 or bun:Bun01g_10240 or bun:Bun01g_32460 or bhf:C3V43_10840 or bun:Bun01g_16400 or bun:Bun01g_32470 or salh:HMF8227_00894 or bdh:GV66_00745 or bun:Bun01g_04130 or bun:Bun01g_08610 or bis:DXK01_002960 or bfs:BF9343_2818 or bun:Bun01g_01090 or bun:Bun01g_04100 or bun:Bun01g_36040 or bun:Bun01g_10200 or bun:Bun01g_17020 or bun:Bun01g_10250 or pary:A4V02_09075 or bun:Bun01g_05130 or bun:Bun01g_20710.
- L-3-Cyanoalanine + L-Glutamate <=> gamma-Glutamyl-beta-cyanoalanine + H2O in the cytosol. (5-Glutamyl)-peptide:amino-acid 5-glutamyltransferase (EC 2.3.2.2), encoded by abac:LuPra_05588 or hpaz:K756_11830.

Subsystem: Cyanoamino acid metabolism